One subsystem of Merdicola_sp001915925_corn_gapFilled_adapted (ParkinsonLab/Chicken_microbiome), a genome-scale metabolic model of an organism or community that the file does not name: 4 reactions and 1 gene.

1. 3beta-hydroxy-4beta-methyl-5alpha-cholest-7-ene-4alpha-carboxylate:NAD+ 3-oxidoreductase (decarboxylating), EC 1.1.1.170
   NAD + 3beta-Hydroxy-4beta-methyl-5alpha-cholest-7-ene-4alpha-carboxylate -> NADH + CO2 + 4alpha-Methyl-5alpha-cholest-7-en-3-one  (cytosol)
   Genes: k141_987_15950_19423

2. 3beta-hydroxy-4beta-methyl-5alpha-cholest-7-ene-4alpha-carboxylate:NADP+ 3-oxidoreductase (decarboxylating), EC 1.1.1.170
   NADP + 3beta-Hydroxy-4beta-methyl-5alpha-cholest-7-ene-4alpha-carboxylate -> NADPH + CO2 + 4alpha-Methyl-5alpha-cholest-7-en-3-one  (cytosol)
   Genes: k141_987_15950_19423

3. rxn06655, EC 1.1.1.170
   3 H+ + 3 NADPH + 3 O2 + Methostenol -> 4 H2O + 3 NADP + CO2 + Lathosterol  (cytosol)
   Genes: k141_987_15950_19423

4. rxn07325, EC 1.1.1.170
   NADP + 4alpha-Methylzymosterol-4-carboxylate -> NADPH + CO2 + 3-Keto-4-methylzymosterol  (cytosol)
   Genes: k141_987_15950_19423

Subsystem: zymosterol biosynthesis